Pentose phosphate pathway in Selenomonas ruminantium subsp. lactilytica TAM6421
Subsystem of KBase model GCF_000284095.1, a genome-scale metabolic model of Selenomonas ruminantium subsp. lactilytica TAM6421. It holds 13 reactions and 14 genes.
The model file names no subsystems; reactions are grouped by the subsystem or pathway that their identifiers have in BiGG, VMH, KEGG or MetaCyc, so a group may be only a fragment of its pathway.

reaction | equation | compartment | EC | gene rule | PMID
ATP:D-ribose 5-phosphotransferase | ATP + D-Ribose <-> ADP + H+ + ribose-5-phosphate | cytosol | 2.7.1.15 | SELR_RS12755 | -
D-ribose-5-phosphate aldose-ketose-isomerase | ribose-5-phosphate <-> D-Ribulose5-phosphate | cytosol | 5.3.1.6 | SELR_RS13400 and SELR_RS03250 | -
D-Ribulose-5-phosphate 3-epimerase | D-Ribulose5-phosphate <-> D-Xylulose5-phosphate | cytosol | 5.1.3.1 | SELR_RS11895 and SELR_RS08885 and SELR_RS11865 | -
Sedoheptulose-7-phosphate:D-glyceraldehyde-3-phosphate glycolaldehyde transferase | Glyceraldehyde3-phosphate + Sedoheptulose7-phosphate <-> ribose-5-phosphate + D-Xylulose5-phosphate | cytosol | 2.2.1.1 | SELR_RS10210 | -
ATP:D-ribose-5-phosphate diphosphotransferase | ATP + ribose-5-phosphate <-> AMP + H+ + PRPP | cytosol | 2.7.6.1 | SELR_RS09615 | -
D-Ribose 1,5-phosphomutase | Ribose 1-phosphate <-> ribose-5-phosphate | cytosol | 5.4.2.2, 5.4.2.7 | SELR_RS11390 | -
ATP:2-dehydro-3-deoxy-D-gluconate 6-phosphotransferase | ATP + 2-keto-3-deoxygluconate <-> ADP + H+ + 2-Keto-3-deoxy-6-phosphogluconate | cytosol | 2.7.1.178, 2.7.1.45 | SELR_RS00825 | -
2-dehydro-3-deoxy-D-gluconate-6-phosphate D-glyceraldehyde-3-phosphate-lyase | 2-Keto-3-deoxy-6-phosphogluconate <-> Pyruvate + Glyceraldehyde3-phosphate | cytosol | 4.1.2.-, 4.1.2.14 | SELR_RS00785 | -
2-deoxy-D-ribose-5-phosphate acetaldehyde-lyase (D-glyceraldehyde-3-phosphate-forming) | deoxyribose-5-phosphate <-> Acetaldehyde + Glyceraldehyde3-phosphate | cytosol | 4.1.2.4 | SELR_RS11395 | -
2-Deoxy-D-ribose 1-phosphate 1,5-phosphomutase | deoxyribose-1-phosphate <-> deoxyribose-5-phosphate | cytosol | 5.4.2.7 | SELR_RS11390 | -
Deoxyribokinase | ADP + H+ + deoxyribose-5-phosphate <-> ATP + Thyminose | cytosol | 2.7.1.15 | SELR_RS12755 | -
ATP:D-Gluconate 6-phosphotransferase | ATP + GLCN <-> ADP + H+ + 6-Phospho-D-gluconate | cytosol | 2.7.1.12 | SELR_RS00415 | -
6-Phospho-D-gluconate:NADP+ 2-oxidoreductase (decarboxylating) | NADP + 6-Phospho-D-gluconate -> NADPH + CO2 + D-Ribulose5-phosphate | cytosol | 1.1.1.351, 1.1.1.44 | SELR_RS00420 | -